Mannose type O-glycan biosynthesis - Streptomyces sp. RLB1-33
KEGG pathway strl00515
Organism: Streptomyces sp. RLB1-33 (Prokaryotes > Bacteria > Actinomycetota > Streptomyces)
Derived from the reference map by orthology, which does not show that the pathway is active here.
Class: Metabolism > Glycan biosynthesis and metabolism

Biosynthesis of mammalian O-mannosyl glycans is initiated by the transfer of mannose from mannose-P-Dol to serine or threonine residue, followed by extensions with N-acetylglucosamine (GlcNAc) and galactose (Gal) to generate core M1, M2 and M3 glycans. Core M1 and M2 glycans can then be further attached by fucose residues, sialic acid terminals and sulfatded glucuroinc acid terminals. Core M3 glycan is involved in the synthesis of alpha-dystroglycan, a heavily glycosylated protein found in muscle and brain tissues. Core M3 glycan contains a tandem repeat of ribitol 5-phosphate (Rbo5P) and -alpha3-GlcA-beta3-Xyl- repeating structures. Defects of genes encoding core glycans and modified core M3 glycans are associated with various congenital diseases, such as muscular dystrophies caused by reduced O-mannosylation of alpha-dystroglycan in skeletal muscles.

## Reactions
  Dolichyl phosphate D-mannose + [Protein]-L-serine => (Man)1 (Ser/Thr)1. Dolichyl phosphate D-mannose + [Protein]-L-serine <=> Dolichyl phosphate + G13027 (R07620, EC 2.4.1.109). Catalysed by dolichyl-phosphate-mannose-protein mannosyltransferase: HEP84_22730.
